AGORA2 Staphylococcus aureus subsp aureus 21201: Transport, extracellular (part 1 of 2)
Organism: Staphylococcus aureus subsp aureus 21201
201 reactions and 143 genes.

1. 2-Oxobutanoate transport via proton symport, reversible
   2-Oxobutanoate [extracellular space] + H+ [extracellular space] ⇌ 2-Oxobutanoate [cytosol] + H+ [cytosol]

2. 5-Aminosalicylic Acid (Mesalamine) transport via proton symport
   5-Aminosalicylic Acid (Mesalamine) [extracellular space] + H+ [extracellular space] ⇌ 5-Aminosalicylic Acid (Mesalamine) [cytosol] + H+ [cytosol]

3. 4-Aminobenzoyl-Beta-Alanine transport via proton symport
   4-Aminobenzoyl-Beta-Alanine [extracellular space] + H+ [extracellular space] ⇌ 4-Aminobenzoyl-Beta-Alanine [cytosol] + H+ [cytosol]

4. Acetaldehyde Reversible Transport
   Acetaldehyde [extracellular space] ⇌ Acetaldehyde [cytosol]
   MetaNetX MNXR95212

5. N-Acetyl-D-glucosamine transport via PEP:Pyr PTS, EC 2.7.1.69
   N-acetyl-D-glucosamine [extracellular space] + Phosphoenolpyruvate [cytosol] → N-acetyl-D-glucosamine 6-phosphate(2-) [cytosol] + Pyruvate [cytosol]
   Genes: unknown gene and SA21201_RS14480 and (SA21201_RS15190 or SA21201_RS12495) and (SA21201_RS12495 or SA21201_RS15190)
   MetaNetX MNXR81468

6. N-acetylneuraminic acid uptake via ABC transporter
   N-acetylneuraminate [extracellular space] + ATP [cytosol] + H2O [cytosol] → N-acetylneuraminate [cytosol] + ADP [cytosol] + H+ [cytosol] + phosphate [cytosol]

7. R acetoin diffusion
   (R)-Acetoin [extracellular space] ⇌ (R)-Acetoin [cytosol]

8. acetate transporter
   Acetate [extracellular space] ⇌ Acetate [cytosol]

9. Adenosine Transport Cnt3
   Adenosine [extracellular space] + H+ [extracellular space] ⇌ Adenosine [cytosol] + H+ [cytosol]
   Genes: SA21201_RS10960
   MetaNetX MNXR491

10. 2-oxoglutarate reversible transport via symport
   2-Oxoglutarate [extracellular space] + H+ [extracellular space] ⇌ 2-Oxoglutarate [cytosol] + H+ [cytosol]
   Genes: SA21201_RS13675
   MetaNetX MNXR599

11. L-alanyl-L-aspartate transport via ABC system
   L-alanyl-L-aspartate [extracellular space] + ATP [cytosol] + H2O [cytosol] → ADP [cytosol] + L-alanyl-L-aspartate [cytosol] + H+ [cytosol] + phosphate [cytosol]
   Genes: (SA21201_RS08675 or SA21201_RS08695) or (SA21201_RS08665 or SA21201_RS08705) or (SA21201_RS08700 or SA21201_RS08680) or SA21201_RS06095 or (SA21201_RS08685 or SA21201_RS08690 or SA21201_RS12650)
   MetaNetX MNXR66728

12. L-alanyl-L-glutamine transport via ABC system
   L-alanyl-L-glutamine [extracellular space] + ATP [cytosol] + H2O [cytosol] → ADP [cytosol] + L-alanyl-L-glutamine [cytosol] + H+ [cytosol] + phosphate [cytosol]
   Genes: (SA21201_RS08695 or SA21201_RS08675) or (SA21201_RS08665 or SA21201_RS08705) or (SA21201_RS08700 or SA21201_RS08680) or SA21201_RS06095 or (SA21201_RS08690 or SA21201_RS08685 or SA21201_RS12650)
   MetaNetX MNXR66733

13. L-alanyl-L-glutamate transport via ABC system
   L-alanyl-L-glutamate [extracellular space] + ATP [cytosol] + H2O [cytosol] → ADP [cytosol] + L-alanyl-L-glutamate [cytosol] + H+ [cytosol] + phosphate [cytosol]
   Genes: (SA21201_RS08675 or SA21201_RS08695) or (SA21201_RS08665 or SA21201_RS08705) or (SA21201_RS08680 or SA21201_RS08700) or SA21201_RS06095 or (SA21201_RS12650 or SA21201_RS08685 or SA21201_RS08690)
   MetaNetX MNXR27782

14. L-alanylglycine transport via ABC system
   L-alanylglycine [extracellular space] + ATP [cytosol] + H2O [cytosol] → ADP [cytosol] + L-alanylglycine [cytosol] + H+ [cytosol] + phosphate [cytosol]
   Genes: (SA21201_RS08695 or SA21201_RS08675) or (SA21201_RS08705 or SA21201_RS08665) or (SA21201_RS08700 or SA21201_RS08680) or SA21201_RS06095 or (SA21201_RS08690 or SA21201_RS08685 or SA21201_RS12650)
   MetaNetX MNXR66734

15. L-alanyl-L-histidine transport via ABC system
   L-alanyl-L-histidine [extracellular space] + ATP [cytosol] + H2O [cytosol] → ADP [cytosol] + L-alanyl-L-histidine [cytosol] + H+ [cytosol] + phosphate [cytosol]
   Genes: (SA21201_RS08695 or SA21201_RS08675) or (SA21201_RS08705 or SA21201_RS08665) or (SA21201_RS08700 or SA21201_RS08680) or SA21201_RS06095 or (SA21201_RS08690 or SA21201_RS08685 or SA21201_RS12650)
   MetaNetX MNXR66735

16. L-alanyl-L-leucine transport via ABC system
   L-alanyl-L-leucine [extracellular space] + ATP [cytosol] + H2O [cytosol] → ADP [cytosol] + L-alanyl-L-leucine [cytosol] + H+ [cytosol] + phosphate [cytosol]
   Genes: (SA21201_RS08675 or SA21201_RS08695) or (SA21201_RS08665 or SA21201_RS08705) or (SA21201_RS08700 or SA21201_RS08680) or SA21201_RS06095 or (SA21201_RS12650 or SA21201_RS08690 or SA21201_RS08685)
   MetaNetX MNXR66736

17. Transport of Alanine via Pat4
   L-alanine [extracellular space] ⇌ L-alanine [cytosol]
   Genes: 904731.3.484.peg or 904731.3.2218.peg

18. L-alanyl-L-threonine transport via ABC system
   L-alanyl-L-threonine [extracellular space] + ATP [cytosol] + H2O [cytosol] → ADP [cytosol] + L-alanyl-L-threonine [cytosol] + H+ [cytosol] + phosphate [cytosol]
   Genes: (SA21201_RS08675 or SA21201_RS08695) or (SA21201_RS08705 or SA21201_RS08665) or (SA21201_RS08680 or SA21201_RS08700) or SA21201_RS06095 or (SA21201_RS08685 or SA21201_RS08690 or SA21201_RS12650)
   MetaNetX MNXR79909

19. L-alanine transport in via proton symport
   L-alanine [extracellular space] + H+ [extracellular space] → L-alanine [cytosol] + H+ [cytosol]

20. Alanine-Sodium Symporter
   L-alanine [extracellular space] + Sodium [extracellular space] → L-alanine [cytosol] + Sodium [cytosol]
   Genes: SA21201_RS08580
   MetaNetX MNXR95692

21. arbutin transport via PEP:Pyr PTS
   Arbutin [extracellular space] + Phosphoenolpyruvate [cytosol] → Arbutin 6-phosphate [cytosol] + Pyruvate [cytosol]
   Genes: SA21201_RS14480 and unknown genes
   MetaNetX MNXR27756

22. L-arabinose transport via ABC system, EC 3.6.3.17
   L-arabinose [extracellular space] + ATP [cytosol] + H2O [cytosol] → ADP [cytosol] + L-arabinose [cytosol] + H+ [cytosol] + phosphate [cytosol]
   Genes: SA21201_RS12775
   MetaNetX MNXR774

23. arsenobetaine transport in via ABC system
   Arsenobetaine [extracellular space] + ATP [cytosol] + H2O [cytosol] → ADP [cytosol] + Arsenobetaine [cytosol] + H+ [cytosol] + phosphate [cytosol]
   Genes: unknown genes and SA21201_RS04610
   MetaNetX MNXR79898

24. arsenobetaine transport in via proton symport
   Arsenobetaine [extracellular space] + H+ [extracellular space] ⇌ Arsenobetaine [cytosol] + H+ [cytosol]
   Genes: SA21201_RS09030 or SA21201_RS16615
   MetaNetX MNXR79899

25. L-asparagine reversible transport via proton symport
   L-asparagine [extracellular space] + H+ [extracellular space] ⇌ L-asparagine [cytosol] + H+ [cytosol]
   MetaNetX MNXR849

26. arsenite transport via diffusion
   arsenite [extracellular space] ⇌ arsenite [cytosol]
   Genes: SA21201_RS07200
   MetaNetX MNXR854

27. Arsenate transport via permease
   arsenate [extracellular space] ⇌ arsenate [cytosol]
   Genes: SA21201_RS07200
   MetaNetX MNXR66725

28. L-aspartate reversible transport via proton symport
   L-aspartate [extracellular space] + H+ [extracellular space] ⇌ L-aspartate [cytosol] + H+ [cytosol]
   Genes: SA21201_RS05615
   MetaNetX MNXR873

29. Biotin transport via ABC system
   ATP [cytosol] + Biotin [extracellular space] + H2O [cytosol] → ADP [cytosol] + Biotin [cytosol] + H+ [cytosol] + phosphate [cytosol]
   Genes: SA21201_RS09510
   MetaNetX MNXR27598

30. Benzamide transport via proton symport
   Benzamide [extracellular space] + H+ [extracellular space] ⇌ Benzamide [cytosol] + H+ [cytosol]

31. Balsalazide transport via proton symport
   Balsalazide [extracellular space] + H+ [extracellular space] ⇌ Balsalazide [cytosol] + H+ [cytosol]

32. beta-glucuronidase reaction product export Benzoate
   benzoate [cytosol] → benzoate [extracellular space]

33. Calcium transport via proton antiport, irreversible
   calcium(2+) [extracellular space] + H+ [cytosol] → calcium(2+) [cytosol] + H+ [extracellular space]
   MetaNetX MNXR1036

34. cadmium transport out via ABC system, EC 3.6.3.3, 3.6.3.46
   ATP [cytosol] + Cadmium [cytosol] + H2O [cytosol] → ADP [cytosol] + Cadmium [extracellular space] + H+ [cytosol] + phosphate [cytosol]
   Genes: SA21201_RS07525
   MetaNetX MNXR19981

35. L-cysteinylglycine transport via ABC system
   ATP [cytosol] + L-cysteinylglycine [extracellular space] + H2O [cytosol] → ADP [cytosol] + L-cysteinylglycine [cytosol] + H+ [cytosol] + phosphate [cytosol]
   Genes: (SA21201_RS08695 or SA21201_RS08675) or (SA21201_RS08665 or SA21201_RS08705) or (SA21201_RS08680 or SA21201_RS08700) or SA21201_RS06095 or (SA21201_RS08685 or SA21201_RS08690 or SA21201_RS12650)
   MetaNetX MNXR1130

36. choline transport via ABC system
   ATP [cytosol] + Choline [extracellular space] + H2O [cytosol] → ADP [cytosol] + Choline [cytosol] + H+ [cytosol] + phosphate [cytosol]
   Genes: (SA21201_RS05980 and SA21201_RS05975 and SA21201_RS05985 and SA21201_RS05990) or SA21201_RS04605
   MetaNetX MNXR1145

37. choline transport via proton symport, reversible
   Choline [extracellular space] + H+ [extracellular space] ⇌ Choline [cytosol] + H+ [cytosol]
   Genes: SA21201_RS07835
   MetaNetX MNXR1146

38. Choline ABC transport
   ATP [cytosol] + Choline sulfate [extracellular space] + H2O [cytosol] → ADP [cytosol] + Choline sulfate [cytosol] + H+ [cytosol] + phosphate [cytosol]
   Genes: SA21201_RS05990 and SA21201_RS05975 and SA21201_RS05980 and SA21201_RS05985
   MetaNetX MNXR1157

39. CO2 Transporter via Diffusion
   CO2 [extracellular space] ⇌ CO2 [cytosol]
   MetaNetX MNXR96810

40. cobalt transport in/out via permease (no H+)
   Co2+ [cytosol] ⇌ Co2+ [extracellular space]
   Genes: SA21201_RS05585 or SA21201_RS05415
   MetaNetX MNXR82021

41. L-carnitine transport via ABC system
   ATP [cytosol] + L-Carnitine [extracellular space] + H2O [cytosol] → ADP [cytosol] + L-Carnitine [cytosol] + H+ [cytosol] + phosphate [cytosol]
   Genes: SA21201_RS05990 and SA21201_RS05975 and SA21201_RS05980 and SA21201_RS05985
   MetaNetX MNXR93923

42. Crotono-betaine ABC transport
   ATP [cytosol] + crotonobetaine [extracellular space] + H2O [cytosol] → ADP [cytosol] + crotonobetaine [cytosol] + H+ [cytosol] + phosphate [cytosol]
   Genes: unknown gene and SA21201_RS04610 and unknown gene
   MetaNetX MNXR1315

43. L-cysteine transport via ABC system, EC 3.6.3.21
   ATP [cytosol] + L-cysteine [extracellular space] + H2O [cytosol] → ADP [cytosol] + L-cysteine [cytosol] + H+ [cytosol] + phosphate [cytosol]
   Genes: SA21201_RS05770
   MetaNetX MNXR1366

44. cytidine transport in via proton symport
   Cytidine [extracellular space] + H+ [extracellular space] → Cytidine [cytosol] + H+ [cytosol]
   Genes: SA21201_RS10960
   MetaNetX MNXR97044

45. Cytidine Transport in via Sodium Symport
   Cytidine [extracellular space] + Sodium [extracellular space] → Cytidine [cytosol] + Sodium [cytosol]
   Genes: SA21201_RS12250
   MetaNetX MNXR97045

46. diacetyl transport out via proton antiport
   Diacetyl [cytosol] + H+ [extracellular space] → Diacetyl [extracellular space] + H+ [cytosol]

47. deoxyadenosine transport in via proton symport reversible
   2-deoxyadenosine [extracellular space] + H+ [extracellular space] ⇌ 2-deoxyadenosine [cytosol] + H+ [cytosol]
   Genes: SA21201_RS10960 and unknown gene
   MetaNetX MNXR1406

48. D-Alanine Transport via Proton Symport
   D-alanine [extracellular space] + H+ [extracellular space] ⇌ D-alanine [cytosol] + H+ [cytosol]
   Genes: (SA21201_RS15030 or SA21201_RS05925) or SA21201_RS16660 or ((SA21201_RS15030 or SA21201_RS05925) and unknown gene)
   MetaNetX MNXR97135

49. deoxycytidine transport in via proton symport reversible
   Deoxycytidine [extracellular space] + H+ [extracellular space] ⇌ Deoxycytidine [cytosol] + H+ [cytosol]
   Genes: SA21201_RS10960
   MetaNetX MNXR1480

50. Gemcitabine (2,2-difluorodeoxycytidine) Purine nucleoside ABC transporter
   ATP [cytosol] + Gemcitabine [extracellular space] + H2O [cytosol] → ADP [cytosol] + Gemcitabine [cytosol] + H+ [cytosol] + phosphate [cytosol]

51. 2,2-Difluorodeoxyuridine export
   2,2-Difluorodeoxyuridine [cytosol] → 2,2-Difluorodeoxyuridine [extracellular space]

52. deoxyguanosine transport in via proton symport
   Deoxyguanosine [extracellular space] + H+ [extracellular space] → Deoxyguanosine [cytosol] + H+ [cytosol]
   Genes: SA21201_RS10960
   MetaNetX MNXR1529

53. deoxyinosine transport in via proton symport
   Deoxyinosine [extracellular space] + H+ [extracellular space] → Deoxyinosine [cytosol] + H+ [cytosol]
   Genes: SA21201_RS10960
   MetaNetX MNXR1603

54. Deoxyribose transport via ABC system
   ATP [cytosol] + 2-deoxy-D-ribose [extracellular space] + H2O [cytosol] → ADP [cytosol] + 2-deoxy-D-ribose [cytosol] + H+ [cytosol] + phosphate [cytosol]
   Genes: unknown gene and SA21201_RS12470 and unknown genes
   MetaNetX MNXR53371

55. d_Serine transport via proton symport
   H+ [extracellular space] + D-serine [extracellular space] ⇌ H+ [cytosol] + D-serine [cytosol]
   Genes: SA21201_RS15030 or SA21201_RS05925
   MetaNetX MNXR1803

56. deoxyuridine transport in via proton symport
   Deoxyuridine [extracellular space] + H+ [extracellular space] → Deoxyuridine [cytosol] + H+ [cytosol]
   Genes: SA21201_RS10960
   MetaNetX MNXR1815

57. D-Lactate Transport via Proton Symport
   H+ [extracellular space] + D-lactate [extracellular space] ⇌ H+ [cytosol] + D-lactate [cytosol]
   MetaNetX MNXR97838

58. ethanol reversible transport via proton symport
   Ethanol [extracellular space] + H+ [extracellular space] ⇌ Ethanol [cytosol] + H+ [cytosol]

59. Fucose 1-phosphate transport via phosphate antiport
   L-Fucose 1-phosphate [extracellular space] + 2 phosphate [cytosol] ⇌ L-Fucose 1-phosphate [cytosol] + 2 phosphate [extracellular space]
   Genes: SA21201_RS12735
   MetaNetX MNXR2335

60. iron (II) transport via ABC system
   ATP [cytosol] + Fe2+ [extracellular space] + H2O [cytosol] → ADP [cytosol] + Fe2+ [cytosol] + H+ [cytosol] + phosphate [cytosol]
   Genes: SA21201_RS07660 or SA21201_RS10545
   MetaNetX MNXR2211

61. iron (III) transport via ABC system, EC 3.6.3.30
   ATP [cytosol] + Fe3+ [extracellular space] + H2O [cytosol] → ADP [cytosol] + Fe3+ [cytosol] + H+ [cytosol] + phosphate [cytosol]
   MetaNetX MNXR2227

62. iron III transport
   Fe3+ [extracellular space] → Fe3+ [cytosol]
   Genes: SA21201_RS12095 and SA21201_RS12090
   MetaNetX MNXR2228

63. Ferrichrome transport via ABC module
   ATP [cytosol] + Ferrichrome [extracellular space] + H2O [cytosol] → ADP [cytosol] + Ferrichrome [cytosol] + H+ [cytosol] + phosphate [cytosol]
   Genes: ((SA21201_RS04545 or SA21201_RS04540) and SA21201_RS04535 and SA21201_RS04530) or (unknown gene and SA21201_RS10650 and unknown genes or (SA21201_RS06960 and SA21201_RS06955) or (SA21201_RS08455 or SA21201_RS06950 or SA21201_RS13275)
   MetaNetX MNXR2233

64. iron (III) dicitrate transport via ABC system
   ATP [cytosol] + 2 Citrate [extracellular space] + Fe3+ [extracellular space] + H2O [cytosol] → ADP [cytosol] + 2 Citrate [cytosol] + Fe3+ [cytosol] + H+ [cytosol] + phosphate [cytosol]
   Genes: SA21201_RS16930
   MetaNetX MNXR2236

65. Folate Transport by ABCa11
   ATP [cytosol] + Folate [cytosol] + H2O [cytosol] → ADP [cytosol] + Folate [extracellular space] + H+ [cytosol] + phosphate [cytosol]
   Genes: 904731.3.1092_26.peg

66. formate transport in via proton symport
   Formate [extracellular space] + H+ [extracellular space] ⇌ Formate [cytosol] + H+ [cytosol]
   Genes: SA21201_RS12295 or SA21201_RS05710
   MetaNetX MNXR2278

67. D-fructose transport via PEP:Pyr PTS
   D-Fructose [extracellular space] + Phosphoenolpyruvate [cytosol] → D-Fructose 1-phosphate [cytosol] + Pyruvate [cytosol]
   Genes: SA21201_RS14480 and unknown gene and SA21201_RS04730 and SA21201_RS04730 and SA21201_RS04730
   MetaNetX MNXR82881

68. Glucose-6-phosphate transport via phosphate antiport
   D-Glucose 6-phosphate [extracellular space] + 2 phosphate [cytosol] → D-Glucose 6-phosphate [cytosol] + 2 phosphate [extracellular space]
   Genes: SA21201_RS12735
   MetaNetX MNXR69086

69. Galactitol transport via PEP:Pyr PTS
   galactitol [extracellular space] + Phosphoenolpyruvate [cytosol] → Galactitol 1-phosphate [cytosol] + Pyruvate [cytosol]
   Genes: SA21201_RS12595 and SA21201_RS14480 and unknown gene and SA21201_RS12585 and SA21201_RS12590
   MetaNetX MNXR2532

70. D-galactose transport via ABC system, EC 3.6.3.17
   ATP [cytosol] + D-Galactose [extracellular space] + H2O [cytosol] → ADP [cytosol] + D-Galactose [cytosol] + H+ [cytosol] + phosphate [cytosol]
   MetaNetX MNXR50923

71. D-glucosamine transport via PEP:Pyr PTS
   D-Glucosamine [extracellular space] + Phosphoenolpyruvate [cytosol] → D-Glucosamine 6-phosphate [cytosol] + Pyruvate [cytosol]
   Genes: SA21201_RS14480 and unknown gene
   MetaNetX MNXR2545

72. gbbtn[c] ABC transport
   ATP [cytosol] + gamma-butyrobetaine [extracellular space] + H2O [cytosol] → ADP [cytosol] + gamma-butyrobetaine [cytosol] + H+ [cytosol] + phosphate [cytosol]
   Genes: unknown genes and SA21201_RS04610
   MetaNetX MNXR93926

73. D-gluconate transport via proton symport, reversible
   D-gluconate [extracellular space] + H+ [extracellular space] ⇌ D-gluconate [cytosol] + H+ [cytosol]
   Genes: SA21201_RS10300
   MetaNetX MNXR2667

74. D-glucose transport via ABC system, EC 3.6.3.17
   ATP [cytosol] + D-glucose [extracellular space] + H2O [cytosol] → ADP [cytosol] + D-glucose [cytosol] + H+ [cytosol] + phosphate [cytosol]
   Genes: SA21201_RS12775
   MetaNetX MNXR93922

75. D-glucose transport via PEP:Pyr PTS
   D-glucose [extracellular space] + Phosphoenolpyruvate [cytosol] → D-Glucose 6-phosphate [cytosol] + Pyruvate [cytosol]
   Genes: ((SA21201_RS10485 or SA21201_RS12890) and (SA21201_RS10485 or SA21201_RS12890) and (SA21201_RS06750 or SA21201_RS12890 or SA21201_RS10485)) or (unknown gene and SA21201_RS14480 and (SA21201_RS10485 or SA21201_RS12890) and (SA21201_RS12890 or SA21201_RS06750 or SA21201_RS10485) and (SA21201_RS10485 or SA21201_RS12890)) or (SA21201_RS12615 and SA21201_RS12615)
   MetaNetX MNXR93928

76. L-glutamine transport via ABC system, EC 3.6.3.21
   ATP [cytosol] + L-glutamine [extracellular space] + H2O [cytosol] → ADP [cytosol] + L-glutamine [cytosol] + H+ [cytosol] + phosphate [cytosol]
   Genes: 904731.3.1258_24.peg
   MetaNetX MNXR2704

77. L-glutamate transport via ABC system, EC 3.6.3.21
   ATP [cytosol] + L-glutamate [extracellular space] + H2O [cytosol] → ADP [cytosol] + L-glutamate [cytosol] + H+ [cytosol] + phosphate [cytosol]
   Genes: SA21201_RS10080
   MetaNetX MNXR39726

78. L-glutamate transport via proton symport, reversible
   L-glutamate [extracellular space] + H+ [extracellular space] ⇌ L-glutamate [cytosol] + H+ [cytosol]
   Genes: SA21201_RS05615
   MetaNetX MNXR31615

79. Glycyl-L-asparagine transport via ABC system
   ATP [cytosol] + Glycyl-L-asparagine [extracellular space] + H2O [cytosol] → ADP [cytosol] + Glycyl-L-asparagine [cytosol] + H+ [cytosol] + phosphate [cytosol]
   Genes: (SA21201_RS08675 or SA21201_RS08695) or (SA21201_RS08665 or SA21201_RS08705) or (SA21201_RS08680 or SA21201_RS08700) or SA21201_RS06095 or (SA21201_RS08690 or SA21201_RS08685 or SA21201_RS12650)
   MetaNetX MNXR66738

80. Glycyl-L-aspartate transport via ABC system
   ATP [cytosol] + Glycyl-L-aspartate [extracellular space] + H2O [cytosol] → ADP [cytosol] + Glycyl-L-aspartate [cytosol] + H+ [cytosol] + phosphate [cytosol]
   Genes: (SA21201_RS08695 or SA21201_RS08675) or (SA21201_RS08665 or SA21201_RS08705) or (SA21201_RS08680 or SA21201_RS08700) or SA21201_RS06095 or (SA21201_RS12650 or SA21201_RS08690 or SA21201_RS08685)
   MetaNetX MNXR66732

81. Glycine betaine transport via ABC system
   ATP [cytosol] + glycine betaine [extracellular space] + H2O [cytosol] → ADP [cytosol] + glycine betaine [cytosol] + H+ [cytosol] + phosphate [cytosol]
   Genes: (unknown gene and SA21201_RS04610 and unknown gene) or SA21201_RS04610
   MetaNetX MNXR2744

82. Glycine betaine transport via proton symport, reversible
   glycine betaine [extracellular space] + H+ [extracellular space] ⇌ glycine betaine [cytosol] + H+ [cytosol]
   Genes: SA21201_RS16615 or SA21201_RS09030
   MetaNetX MNXR2745

83. glycerol-3-phosphate transport in via proton symport irreversible
   Glycerol 3-phosphate [extracellular space] + H+ [extracellular space] → Glycerol 3-phosphate [cytosol] + H+ [cytosol]
   Genes: SA21201_RS12130

84. Gly-Cys ABC transporter
   ATP [cytosol] + Gly-Cys [extracellular space] + H2O [cytosol] → ADP [cytosol] + Gly-Cys [cytosol] + H+ [cytosol] + phosphate [cytosol]
   Genes: (SA21201_RS08695 or SA21201_RS08675) or (SA21201_RS08705 or SA21201_RS08665) or (SA21201_RS08680 or SA21201_RS08700) or SA21201_RS06095 or (SA21201_RS12650 or SA21201_RS08685 or SA21201_RS08690)
   MetaNetX MNXR29608

85. Glycerol Transport via Channel
   Glycerol [cytosol] ⇌ Glycerol [extracellular space]
   Genes: SA21201_RS03430
   MetaNetX MNXR100343

86. Glycyl-L-glutamine transport via ABC system
   ATP [cytosol] + Glycyl-L-glutamine [extracellular space] + H2O [cytosol] → ADP [cytosol] + Glycyl-L-glutamine [cytosol] + H+ [cytosol] + phosphate [cytosol]
   Genes: (SA21201_RS08675 or SA21201_RS08695) or (SA21201_RS08665 or SA21201_RS08705) or (SA21201_RS08680 or SA21201_RS08700) or SA21201_RS06095 or (SA21201_RS08685 or SA21201_RS08690 or SA21201_RS12650)
   MetaNetX MNXR66739

87. Glycyl-L-glutamate transport via ABC system
   ATP [cytosol] + Glycyl-L-glutamate [extracellular space] + H2O [cytosol] → ADP [cytosol] + Glycyl-L-glutamate [cytosol] + H+ [cytosol] + phosphate [cytosol]
   Genes: (SA21201_RS08675 or SA21201_RS08695) or (SA21201_RS08705 or SA21201_RS08665) or (SA21201_RS08700 or SA21201_RS08680) or SA21201_RS06095 or (SA21201_RS12650 or SA21201_RS08685 or SA21201_RS08690)
   MetaNetX MNXR66729

88. Transport of Glycylleucine by the Apical Pept1 Amino Acid Transporters
   Glycylleucine [extracellular space] + H+ [extracellular space] → Glycylleucine [cytosol] + H+ [cytosol]
   Genes: (SA21201_RS08675 or SA21201_RS08695) or (SA21201_RS08705 or SA21201_RS08665) or (SA21201_RS08680 or SA21201_RS08700) or SA21201_RS06095 or (SA21201_RS12650 or SA21201_RS08690 or SA21201_RS08685)
   MetaNetX MNXR100350

89. Glycyl-L-methionine transport via ABC system
   ATP [cytosol] + Glycyl-L-methionine [extracellular space] + H2O [cytosol] → ADP [cytosol] + Glycyl-L-methionine [cytosol] + H+ [cytosol] + phosphate [cytosol]
   Genes: (SA21201_RS08675 or SA21201_RS08695) or (SA21201_RS08705 or SA21201_RS08665) or (SA21201_RS08700 or SA21201_RS08680) or SA21201_RS06095 or (SA21201_RS12650 or SA21201_RS08690 or SA21201_RS08685)
   MetaNetX MNXR66730

90. Glycyl-L-phenylalanine transport via ABC system
   ATP [cytosol] + Glycylphenylalanine [extracellular space] + H2O [cytosol] → ADP [cytosol] + Glycylphenylalanine [cytosol] + H+ [cytosol] + phosphate [cytosol]
   Genes: (SA21201_RS08695 or SA21201_RS08675) or (SA21201_RS08705 or SA21201_RS08665) or (SA21201_RS08700 or SA21201_RS08680) or SA21201_RS06095 or (SA21201_RS12650 or SA21201_RS08690 or SA21201_RS08685)
   MetaNetX MNXR29610

91. Glycyl-L-proline transport via ABC system
   ATP [cytosol] + Glycylproline [extracellular space] + H2O [cytosol] → ADP [cytosol] + Glycylproline [cytosol] + H+ [cytosol] + phosphate [cytosol]
   Genes: (SA21201_RS08675 or SA21201_RS08695) or (SA21201_RS08705 or SA21201_RS08665) or (SA21201_RS08680 or SA21201_RS08700) or SA21201_RS06095 or (SA21201_RS08690 or SA21201_RS08685 or SA21201_RS12650)
   MetaNetX MNXR27780